rBioNetDB (TheMEMOLab/SalmonMicrobialGenomeAtlas_SMGA): genome-scale metabolic model of an organism or community that the file does not name
File rBioNetDB.mat in the GitHub repository TheMEMOLab/SalmonMicrobialGenomeAtlas_SMGA.

The model has 16041 reactions, 8558 metabolites and 0 genes. Metabolites by compartment: cytosol 5661, extracellular space 2701, compartment n 175, y 17, compartment f 4.
The model file names no subsystems; reactions are grouped by the subsystem or pathway that their identifiers have in BiGG, VMH, KEGG or MetaCyc, so a group may be only a fragment of its pathway.

Subsystems (reactions, genes):
- Transport, extracellular: 3408, 0
- Reactions with no subsystem: 2236, 0
- Exchange and demand reactions: 2035, 0
- Exchange/demand reaction: 886, 0
- Transport: 824, 0
- Drug metabolism: 571, 0
- Glycerophospholipid metabolism: 443, 0
- Peptide metabolism: 261, 0
- Xenobiotics metabolism: 193, 0
- Alternate Carbon Metabolism: 190, 0
- Fatty acid oxidation: 183, 0
- Cofactor and Prosthetic Group Biosynthesis: 178, 0
- Fatty acid synthesis: 171, 0
- Tyrosine metabolism: 135, 0
- Cell Envelope Biosynthesis: 130, 0
- Nucleotide Salvage Pathway: 122, 0
- Arginine and proline metabolism: 111, 0
- EICOSANOID METABOLISM: 101, 0
- Flavonoid, isoflavonoid, and polyphenol metabolism: 89, 0
- Cell wall biosynthesis: 88, 0
- Valine, leucine, and isoleucine metabolism: 82, 0
- Bile acid synthesis: 82, 0
- Inositol phosphate metabolism: 77, 0
- Tryptophan metabolism: 76, 0
- Transport, Nuclear: 73, 0
- Cholesterol metabolism: 73, 0
- Pentose and glucuronate interconversions: 64, 0
- Nucleotides: 64, 0
- Glycolysis / Gluconeogenesis: 63, 0
- Starch and sucrose metabolism: 60, 0
- Lysine metabolism: 60, 0
- Sphingolipid metabolism: 60, 0
- Fructose and mannose metabolism: 59, 0
- VITAMIN A METABOLISM: 59, 0
- Folate Metabolism: 55, 0
- Pyruvate metabolism: 52, 0
- Bile acid metabolism: 51, 0
- Oxidative Phosphorylation: 51, 0
- Membrane Lipid Metabolism: 49, 0
- Methionine and cysteine metabolism: 48, 0
- Pentose phosphate pathway: 46, 0
- Phenylalanine metabolism: 45, 0
- Lipopolysaccharide Biosynthesis / Recycling: 45, 0
- Steroid Metabolism: 41, 0
- Citric Acid Cycle: 40, 0
- Arachidonic acid metabolism: 40, 0
- Inorganic Ion Transport and Metabolism: 39, 0
- Nucleotide interconversion: 38, 0
- Butanoate metabolism: 38, 0
- Histidine metabolism: 38, 0
- Carnitine shuttle: 38, 0
- Plant polysaccharide degradation: 37, 0
- Aminosugar metabolism: 36, 0
- Respiration: 35, 0
- Fatty Acid Metabolism: 33, 0
- UREA CYCLE: 32, 0
- Glycine, serine, alanine, and threonine metabolism: 32, 0
- Fatty acid activation: 32, 0
- Glyoxylate and dicarboxylate metabolism: 31, 0
- Alanine and Aspartate Metabolism: 31, 0
- Sulfur metabolism: 31, 0
- Nitrogen metabolism: 31, 0
- N-Glycan biosynthesis: 30, 0
- Purine catabolism: 29, 0
- Tyrosine, Tryptophan, and Phenylalanine Metabolism: 29, 0
- Purine and Pyrimidine Biosynthesis: 29, 0
- Lipid & Cell Wall Metabolism: 29, 0
- Propanoate metabolism: 27, 0
- Fatty acid elongation: 27, 0
- Cysteine Metabolism: 26, 0
- Pyrimidine catabolism: 26, 0
- Methionine Metabolism: 26, 0
- Porphyrin and chlorophyll metabolism: 26, 0
- Benzoate degradation: 25, 0
- Ubiquinone and other terpenoid-quinone biosynthesis: 25, 0
- NAD Metabolism: 25, 0
- ANDROGEN AND ESTROGEN SYNTHESIS AND METABOLISM: 25, 0
- Galactose metabolism: 24, 0
- Ascorbate and aldarate metabolism: 23, 0
- tRNA charging: 22, 0
- Caffeine metabolism: 21, 0
- Biotin metabolism: 21, 0
- Glutathione metabolism: 21, 0
- Membrane Metabolism: 21, 0
- N-Glycan Degradation: 20, 0
- R Group Synthesis: 20, 0
- Terpenoid backbone biosynthesis: 20, 0
- O-glycan degradation: 20, 0
- Histone phosphorylation: 20, 0
- Glutamate metabolism: 19, 0
- Murein Recycling: 19, 0
- Methane metabolism: 19, 0
- Vitamin B12 metabolism: 18, 0
- Threonine and Lysine Metabolism: 18, 0
- Pyrimidine synthesis: 18, 0
- beta-Alanine metabolism: 17, 0
- Aminobenzoate degradation: 17, 0
- Purine metabolism: 16, 0
- VITAMIN E METABOLISM: 16, 0
- Vitamin B6 metabolism: 15, 0
- Selenoamino acid metabolism: 15, 0
- Glycine, serine and threonine metabolism: 14, 0
- CYP Metabolism: 14, 0
- Vitamins and Cofactor Biosynthesis: 14, 0
- Glycine and Serine Metabolism: 14, 0
- TETRAHYDROBIOPTERIN METABOLISM: 14, 0
- Nucleotide sugar metabolism: 13, 0
- Amino Acid Metabolism: 12, 0
- Dietary fiber binding: 12, 0
- Valerate metabolism: 11, 0
- COA SYNTHESIS: 11, 0
- Triacylglycerol Synthesis: 11, 0
- Thiamine metabolism: 11, 0
- Redox Metabolism: 11, 0
- ATP-driven transport: 11, 0
- Isoquinoline alkaloid biosynthesis: 11, 0
- Fluorobenzoate degradation: 10, 0
- Chondroitin sulfate degradation: 10, 0
- Central Metabolism: 9, 0
- Aromatic Compounds Degradation, B Ketoadipate pathway: 9, 0
- Taurine and hypotaurine metabolism: 9, 0
- Methylglyoxal Metabolism: 9, 0
- Heme synthesis: 9, 0
- Glycosphingolipid metabolism: 9, 0
- Anaplerotic Reactions: 9, 0
- VITAMIN D METABOLISM: 8, 0
- Transport of unknown mechanism: 8, 0
- Phenylpropanoid biosynthesis: 8, 0
- Fatty Acid Degradation: 8, 0
- Amino acids and related molecules: 8, 0
- Tetrahydrobiopterin: 8, 0
- Peptidoglycan Metabolism: 8, 0
- LINOLEATE METABOLISM: 8, 0
- Biosynthesis of 12-, 14- and 16-membered macrolides: 7, 0
- Purine synthesis: 7, 0
- Valine, leucine and isoleucine degradation: 7, 0
- Limonene and pinene degradation: 7, 0
- Toluene degradation: 6, 0
- Stickland Reaction: 6, 0
- Nucleotide Metabolism: 6, 0
- TCA cycle: 6, 0
- Urea cycle/amino group metabolism: 6, 0
- Lipopolysaccharide biosynthesis: 6, 0
- Pyrimidine metabolism: 6, 0
- Fatty acid biosynthesis: 6, 0
- Glucosinolate biosynthesis: 6, 0
- Nicotine degradation: 6, 0
- CoA Catabolism: 6, 0
- Geraniol degradation: 6, 0
- Naphthalene degradation: 6, 0
- 4 hydroxyphenylacetate catabolism: 5, 0
- Xylene degradation: 5, 0
- D-Arginine and D-ornithine metabolism: 5, 0
- Glyoxylate Metabolism: 5, 0
- Vitamin B2 metabolism: 5, 0
- Other Amino Acid Metabolism: 5, 0
- Cofactor biosynthesis: Thiamine (B1): 5, 0
- ROS Detoxification: 5, 0
- Carbohydrates and related molecules: 5, 0
- Squalene and cholesterol synthesis: 5, 0
- Primary amine metabolism: 5, 0
- Hyaluronan metabolism: 5, 0
- C5-Branched dibasic acid metabolism: 4, 0
- Zeatin biosynthesis: 4, 0
- Carbon fixation pathways in prokaryotes: 4, 0
- Indole alkaloid biosynthesis: 4, 0
- Tropane, piperidine and pyridine alkaloid biosynthesis: 4, 0
- Lipids: 4, 0
- Bile Acid Biosynthesis: 4, 0
- Phenylalanine, tyrosine and tryptophan biosynthesis: 4, 0
- Alternate Carbon and Nitrogen source, Amines and Polyamines Metabolism: 4, 0
- Dioxin degradation: 4, 0
- Atrazine degradation: 4, 0
- Secondary transporters: 4, 0
- Membrane bioenergetics: 4, 0
- Wood-Ljungdahl Pathway: 4, 0
- Vitamin D: 4, 0
- LPS Biosynthesis: 4, 0
- 1 2 Propanediol Catabolism: 3, 0
- Polycyclic aromatic hydrocarbon degradation: 3, 0
- Chlorocyclohexane and chlorobenzene degradation: 3, 0
- Cyanoamino acid metabolism: 3, 0
- Energy Production and Conversion: 3, 0
- Aminosugars metabolism: 3, 0
- Glycosylphosphatidylinositol (GPI)-anchor biosynthesis: 3, 0
- Carbohydrate Metabolism: 3, 0
- Starch metabolism: 3, 0
- Heparan sulfate degradation: 3, 0
- Alanine, aspartate and glutamate metabolism: 3, 0
- Polyketide sugar unit biosynthesis: 3, 0
- Heme Degradation: 3, 0
- Putative Transporters: 3, 0
- Clavulanic acid biosynthesis: 3, 0
- Folate biosynthesis: 3, 0
- Riboflavin metabolism: 3, 0
- Alternate Carbon and Nitrogen source, Dipeptide Metabolism: 3, 0
- Sterol Biosynthesis: 3, 0
- Nucleotides and nucleic acids: 3, 0
- Oxalate metabolism: 3, 0
- Murein lpp biosynthesis: 3, 0
- Caprolactam degradation: 2, 0
- Alternate Carbon: 2, 0
- Vitamins & Cofactor Biosynthesis: 2, 0
- Phosphonate and phosphinate metabolism: 2, 0
- Peptidoglycan biosynthesis: 2, 0
- Coenzymes and prosthetic groups: 2, 0
- Ubiquinone Biosynthesis: 2, 0
- Nicotinate and nicotinamide metabolism: 2, 0
- Stilbene, coumarine and lignin biosynthesis: 2, 0
- Wood Ljungadhl Pathway: 2, 0
- Methanogenesis: 2, 0
- Sulfite metabolism: 2, 0
- Lysine biosynthesis: 2, 0
- Glycerolipid metabolism: 2, 0
- Inositol Metabolism: 2, 0
- Polyprenyl Metabolism: 2, 0
- One carbon pool by folate: 2, 0
- Teichoic acid biosynthesis: 2, 0
- Diterpenoid biosynthesis: 2, 0
- Channel-type facilitator: 2, 0
- Sterol Metabolism: 2, 0
- Chloroalkane and chloroalkene degradation: 2, 0
- Mycolic Acid Biosynthesis: 2, 0
- Cofactor biosynthesis: Vitamin B12: 2, 0
- Gluconeogenesis: 2, 0
- Neomycin, kanamycin and gentamicin biosynthesis: 2, 0
- Transport, Endoplasmic Reticular: 2, 0
- LIPOATE METABOLISM: 2, 0
- Vitamin C metabolism: 2, 0
- PHOSPHATIDYLINOSITOL PHOSPHATE METABOLISM: 2, 0
- Cofactor Metabolism: 2, 0
- Complex Alcohol Metabolism: 1, 0
- alpha-Linolenic acid metabolism: 1, 0
- Cofactor and Prosthetic Group Biosynthesis, Thiamine Metabolism: 1, 0
- Pyruvate Met: 1, 0
- Cell Wall/Membrane/Envelope Metabolism: 1, 0
- Ether lipid metabolism: 1, 0
- Purine metabolism (De novo): 1, 0
- IMP Biosynthesis: 1, 0
- Cofactor and Prosthetic Group Biosynthesis, Pantothenate and CoA Biosynthesis: 1, 0
- Heavy Metal Tolerance: 1, 0
- Transport, Inner Membrane: 1, 0
- Cellulose Metabolism: 1, 0
- Cofactor and Prosthetic Group Biosynthesis, Porphyrin and Chlorophyll Metabolism: 1, 0
- Transport, Outer Membrane: 1, 0
- Diphthamide synthesis: 1, 0
- Biosynthesis of vancomycin group antibiotics: 1, 0
- Tetrahydramethanopterin Biosynthesis: 1, 0
- Intracellular demand: 1, 0
- ': 1, 0
- Amino acid metabolism: Cysteine and Methionine metabolism: 1, 0
- Alkaloid synthesis: 1, 0
- Heme Biosynthesis: 1, 0
- Respiratory chain: 1, 0
- Phenolic glycolipid biosynthesis: 1, 0
- Keratan sulfate degradation: 1, 0
- Terpenoid Biosynthesis: 1, 0
- Lipid Metabolism: 1, 0
- Glycogen and sucrose metabolism: 1, 0
- DGLU transport: 1, 0
- Glycogen Metabolism: 1, 0
- Phenylacetyl-CoA pathway: 1, 0
- Inorganic ion metabolism: 1, 0
- Ubiquinone synthesis: 1, 0
- N-glycan metabolism: 1, 0
- Energy Metabolism: 1, 0
- Citrate cycle (TCA cycle): 1, 0
- ICIT transport: 1, 0
- Laminarine Metabolism: 1, 0
- Oxidoreduction of electron transfer metabolites: 1, 0
- Alkaloid biosynthesis II: 1, 0
- Nitrite metabolism: 1, 0
- Nitrate Reduction Pathway: 1, 0
- Arabinogalactan biosynthesis: 1, 0
- Aromatic Compounds Degradation, Toluene Pathway: 1, 0
- ORN transport: 1, 0
- aminophosphonate metabolism: 1, 0
- Glycolysis: 1, 0
- Glyoxylate Biosynthesis: 1, 0
- Tyr, Phe, Trp Biosynthesis: 1, 0
- Aromatic Compound degradation: 1, 0
- CoA Biosynthesis: 1, 0
- Protein formation: 1, 0
- Translation: 1, 0
- Pyridoxine Metabolism: 1, 0
- Raffinose Metabolism: 1, 0
- Retinol metabolism: 1, 0
- LPS Biosynthesis - adphep: 1, 0
- Carbon fixation in photosynthetic organisms: 1, 0
- Biosynthesis of siderophore group nonribosomal peptides: 1, 0
- PEP-dependent transporter: 1, 0
- Melanin biosynthesis: 1, 0
- Sulfolipid Biosynthesis: 1, 0
- SUCC transport: 1, 0
- FUM transport: 1, 0
- Cell wall: 1, 0
- Cofactor and Prosthetic Group Metabolism: 1, 0

Biomass reaction biomass_maintenance: 20.6508 H2O + 20.7045 ATP C10H12N5O13P3 + 0.50563 L-Alanine + 0.38587 L-Glutamate + 0.15967 L-Tyrosine + 0.15302 L-Methionine + 0.54554 L-Leucine + 0.12641 L-Histidine + 0.25947 L-Phenylalanine + 0.326 L-Glutamine + 0.39253 L-Serine + 0.53889 Glycine + 0.27519 D-Glucose 6-phosphate + 0.053446 UTP C9H11N2O15P3 + 0.27942 L-Asparagine + 0.35261 L-Aspartate + 0.036117 GTP C10H12N5O14P3 + 0.59211 L-Lysine + 0.017486 Sphingomyelin (homo sapiens) + 0.039036 CTP C9H12N3O14P3 + 0.046571 L-Cysteine + 0.35261 L-Valine + 0.35926 L-Arginine + 0.28608 L-Isoleucine + 0.31269 L-Threonine + 0.41248 L-Proline + 0.013306 L-Tryptophan + 0.023315 Phosphatidylinositol (homo sapiens) + 0.15446 Phosphatidylcholine (homo sapiens) + 0.055374 Phosphatidylethanolamine (homo sapiens) + 0.020401 Chsterol c + 0.002914 Phosphatidylglycerol (homo sapiens) + 0.011658 Cardiolipin (homo sapiens) + 0.005829 Phosphatidylserine (homo sapiens) => 20.6508 H+ + 20.6508 ADP C10H12N5O10P2 + 20.6508 Phosphate

Biomass reaction biomass_maintenance_noTrTr: 20.6508 H2O + 20.7045 ATP C10H12N5O13P3 + 0.27519 D-Glucose 6-phosphate + 0.017486 Sphingomyelin (homo sapiens) + 0.023315 Phosphatidylinositol (homo sapiens) + 0.15446 Phosphatidylcholine (homo sapiens) + 0.055374 Phosphatidylethanolamine (homo sapiens) + 0.020401 Chsterol c + 0.002914 Phosphatidylglycerol (homo sapiens) + 0.011658 Cardiolipin (homo sapiens) + 0.005829 Phosphatidylserine (homo sapiens) => 20.6508 H+ + 20.6508 ADP C10H12N5O10P2 + 20.6508 Phosphate